Plant polysaccharide degradation in Escherichia coli str clone D i14
Subsystem of AGORA2 Escherichia coli str clone D i14, a genome-scale metabolic model of Escherichia coli str clone D i14, version 2.01. It holds 3 reactions and 1 gene.

reaction | equation | compartment | EC | gene rule | PMID
a-galactosidase (melibiose) | Water + Melibiose => D-Galactose + D-glucose | cytosol | 3.2.1.22 | I14_RS23200 | -
a-galactosidase (stachyose) | Water + Stachyose <=> D-Galactose + Raffinose | cytosol | 3.2.1.22 | I14_RS23200 | -
Raffinose galactohydrolase | Water + Raffinose => D-Galactose + Sucrose | cytosol | 3.2.1.22 | I14_RS23200 | -